One subsystem of Path2Models BMID000000142806, a genome-scale metabolic model of Sinorhizobium meliloti 2011: 2 reactions and 7 genes.
The model assigns no subsystems; reactions are grouped by the KEGG pathway of their KEGG reaction, so a group may be only a fragment of its pathway. Arrows are two-way because the pipeline did not curate directions.

1. L-tyrosine:2-oxoglutarate aminotransferase, EC 2.6.1.1, 2.6.1.5, 2.6.1.57, 2.6.1.9
   2-oxoglutarate + L-tyrosine zwitterion <=> 3-(4-hydroxyphenyl)pyruvate + L-glutamate  (intracellular)
   Genes: SM2011_c01578 or SM2011_c04386 or SM2011_a0387 or SM2011_c00710 or SM2011_c02393 or SM2011_c03885 or SM2011_c00387

2. L-Tyrosine:oxygen oxidoreductase (deaminating), EC 1.4.3.2
   H(+) + H2O + dioxygen + L-tyrosine zwitterion <=> H(+) + NH4(+) + 3-(4-hydroxyphenyl)pyruvate + hydrogen peroxide  (intracellular)
   Genes: SM2011_a0387 or SM2011_c00387 or SM2011_c00710 or SM2011_c01578 or SM2011_c02393 or SM2011_c03885 or SM2011_c04386

Subsystem: Isoquinoline alkaloid biosynthesis